One subsystem of Path2Models BMID000000141734, a genome-scale metabolic model of Odoribacter splanchnicus (strain ATCC 29572 / DSM 20712 / JCM 15291 / NCTC 10825 / 1651/6): 1 reaction and 1 gene.
The model assigns no subsystems; reactions are grouped by the KEGG pathway of their KEGG reaction, so a group may be only a fragment of its pathway. Arrows are two-way because the pipeline did not curate directions.

reaction | equation | compartment | EC | gene rule | PMID
R08092 | FADH2 + (2E)-5-methylhexa-2,4-dienoyl-CoA <=> 5-methylhex-4-enoyl-CoA + FAD | intracellular | 1.3.99.- | Odosp_2164 | -

Subsystem: Geraniol degradation